NAD and NADP cofactor biosynthesis global in Methylobacillus flagellatus KT
Subsystem of Methylobacillus flagellatus KT SEED model (ModelSEED/ProjectNotebooks), a genome-scale metabolic model of Methylobacillus flagellatus KT. It holds 8 reactions and 9 genes.

1. ADPribose ribophosphohydrolase, EC 3.6.1.13
   H2O + ADPribose => AMP + ribose-5-phosphate  (cytosol)
   Genes: peg.2071 or peg.2649

2. L-aspartate oxidase, EC 1.4.3.16
   O2 + L-Aspartate => H2O2 + H+ + Iminoaspartate  (cytosol)
   Genes: peg.1022 or peg.867

3. quinolinate synthase, EC 2.5.1.72
   Glycerone-phosphate + Iminoaspartate => 2 H2O + Phosphate + H+ + Quinolinate  (cytosol)
   Genes: peg.2408

4. Nicotinate-nucleotide:pyrophosphate phosphoribosyltransferase, EC 2.4.2.19
   2 H+ + PRPP + Quinolinate => CO2 + PPi + Nicotinate ribonucleotide  (cytosol)
   Genes: peg.2141

5. ATP:nicotinamide-nucleotide adenylyltransferase, EC 2.7.7.1
   ATP + Nicotinate ribonucleotide <=> PPi + Deamido-NAD  (cytosol)
   Genes: peg.2184

6. Deamino-NAD+:ammonia ligase (AMP-forming), EC 6.3.1.5
   ATP + NH3 + Deamido-NAD => NAD + PPi + AMP  (cytosol)
   Genes: peg.1914

7. Deamido-NAD+:L-glutamine amido-ligase (AMP-forming), EC 6.3.5.1
   H2O + ATP + L-Glutamine + Deamido-NAD => NAD + PPi + AMP + L-Glutamate  (cytosol)
   Genes: peg.1914

8. ATP:NAD+ 2'-phosphotransferase, EC 2.7.1.23
   ATP + NAD <=> NADP + ADP  (cytosol)
   Genes: peg.776